TYR-DEG-4HPAC in an organism or community that the file does not name
Subsystem of Mada106 (Talon-Jost/SynCom), a genome-scale metabolic model of an organism or community that the file does not name. It holds 19 reactions and 7 genes.

- H2O + O2 + Tryptamine -> H2O2 + NH3 + Indoleacetaldehyde in the cytosol. Tryptamine:oxygen oxidoreductase(deaminating)(flavin-containing) (EC 1.4.3.4, 1.4.3.9), encoded by gnl_DSMZ_unitig_0_quiver_consensus_1225161_1226444.
- H2O + O2 + Tyramine -> H2O2 + NH3 + 4-Hydroxyphenylacetaldehyde in the cytosol. Tyramine:oxygen oxidoreductase(deaminating)(flavin-containing) (EC 1.4.3.4, 1.4.3.9), encoded by gnl_DSMZ_unitig_0_quiver_consensus_1225161_1226444.
- H2O + NAD + 4-Hydroxyphenylacetaldehyde <-> 2 H+ + NADH + 4-Hydroxyphenylacetate in the cytosol. 4-Hydroxyphenylacetaldehyde:NAD+ oxidoreductase (EC 1.2.1.29), encoded by gnl_DSMZ_unitig_0_quiver_consensus_1021417_1022817 or gnl_DSMZ_unitig_0_quiver_consensus_1032932_1034392 or gnl_DSMZ_unitig_0_quiver_consensus_1567961_1566486 or gnl_DSMZ_unitig_0_quiver_consensus_2459042_2457567 or gnl_DSMZ_unitig_0_quiver_consensus_2879809_2881311 or gnl_DSMZ_unitig_0_quiver_consensus_3071947_3070475.
- H2O + O2 + Aminoacetone -> H2O2 + NH3 + 2-Oxopropanal in the cytosol. Aminoacetone:oxygen oxidoreductase(deaminating)(flavin-containing) (EC 1.4.3.4, 1.4.3.9), encoded by gnl_DSMZ_unitig_0_quiver_consensus_1225161_1226444.
- H2O + O2 + Arterenol -> H2O2 + NH3 + 3,4-Dihydroxymandelaldehyde in the cytosol. 4-[(1R)-2-Amino-1-hydroxyethyl]-1,2-benzenediol:oxygen oxidoreductase(deaminating)(flavin-containing) (EC 1.4.3.4, 1.4.3.9), encoded by gnl_DSMZ_unitig_0_quiver_consensus_1225161_1226444.
- H2O + O2 + Phenethylamine -> H2O2 + NH3 + alpha-Tolualdehyde in the cytosol. Phenethylamine:oxygen oxidoreductase (deaminating) (EC 1.4.3.4, 1.4.3.9), encoded by gnl_DSMZ_unitig_0_quiver_consensus_1225161_1226444.
- H2O + O2 + Serotonin -> H2O2 + NH3 + 5-Hydroxyindoleacetaldehyde in the cytosol. 5-Hydroxytryptamine:oxygen oxidoreductase(deaminating)(flavin-containing) (EC 1.4.3.4, 1.4.3.9), encoded by gnl_DSMZ_unitig_0_quiver_consensus_1225161_1226444.
- H2O + O2 + L-Adrenaline -> H2O2 + Methanamine + 3,4-Dihydroxymandelaldehyde in the cytosol. 4-[(1R)-1-Hydroxy-2-(methylamino)ethyl]-1,2-benzenediol:oxygen oxidoreductase(deaminating)(flavin-containing) (EC 1.4.3.4, 1.4.3.9), encoded by gnl_DSMZ_unitig_0_quiver_consensus_1225161_1226444.
- H2O + O2 + N-Acetylputrescine -> H2O2 + NH3 + N4-Acetylaminobutanal in the cytosol. N-Acetylputrescine:oxygen oxidoreductase(deaminating)(flavin-containing) (EC 1.4.3.4, 1.4.3.9), encoded by gnl_DSMZ_unitig_0_quiver_consensus_1225161_1226444.
- H2O + O2 + Dopamine -> H2O2 + NH3 + Protocatechuatealdehyde in the cytosol. 4-(2-Aminoethyl)-1,2-benzenediol:oxygen oxidoreductase(deaminating)(flavin-containing) (EC 1.4.3.4, 1.4.3.9), encoded by gnl_DSMZ_unitig_0_quiver_consensus_1225161_1226444.
- H2O + O2 + 3-Methylhistamine -> H2O2 + NH3 + Methylimidazoleacetaldehyde in the cytosol. N-Methylhistamine:oxygen oxidoreductase (deaminating) (copper-containing) (EC 1.4.3.4, 1.4.3.9), encoded by gnl_DSMZ_unitig_0_quiver_consensus_1225161_1226444.
- H2O + O2 + 3-Methoxytyramine -> H2O2 + NH3 + 3-Methoxy-4-hydroxyphenylacetaldehyde in the cytosol. 3-Methoxytyramine:oxygen oxidoreductase (deaminating) (copper-containing) (EC 1.4.3.4, 1.4.3.9), encoded by gnl_DSMZ_unitig_0_quiver_consensus_1225161_1226444.
- H2O + O2 + L-Normetanephrine -> H2O2 + NH3 + 3-Methoxy-4-hydroxyphenylglycolaldehyde in the cytosol. L-Normetanephrine:oxygen oxidoreductase (deaminating) (copper-containing) (EC 1.4.3.4, 1.4.3.9), encoded by gnl_DSMZ_unitig_0_quiver_consensus_1225161_1226444.
- H2O + O2 + L-Metanephrine -> H2O2 + Methanamine + 3-Methoxy-4-hydroxyphenylglycolaldehyde in the cytosol. L-Metanephrine:oxygen oxidoreductase (deaminating) (flavin-containing) (EC 1.4.3.4, 1.4.3.9), encoded by gnl_DSMZ_unitig_0_quiver_consensus_1225161_1226444.
- O2 + 3-Hydroxykynurenamine -> H2O2 + NH3 + Quinoline-4,8-diol in the cytosol. 3-Hydroxykynurenamine:oxygen oxidoreductase(deaminating)(flavin-containing) (EC 1.4.3.4, 1.4.3.9), encoded by gnl_DSMZ_unitig_0_quiver_consensus_1225161_1226444.
- O2 + 5-Hydroxykynurenamine -> H2O2 + NH3 + Quinoline-4,6-diol in the cytosol. 5-Hydroxykynurenamine:oxygen oxidoreductase(deaminating)(flavin-containing) (EC 1.4.3.4, 1.4.3.9), encoded by gnl_DSMZ_unitig_0_quiver_consensus_1225161_1226444.
- H2O + O2 + Didemethylcitalopram -> H2O2 + NH3 + Citalopram aldehyde in the cytosol. didemethylcitalopram:oxygen oxidoreductase(deaminating)(flavin-containing) (EC 1.4.3.4, 1.4.3.9), encoded by gnl_DSMZ_unitig_0_quiver_consensus_1225161_1226444.
- H2O + O2 + Citalopram -> H2O2 + Citalopram aldehyde + (CH3)2NH in the cytosol. Citalopram:oxygen oxidoreductase(deaminating)(flavin-containing) (EC 1.4.3.4, 1.4.3.9), encoded by gnl_DSMZ_unitig_0_quiver_consensus_1225161_1226444.
- H2O + O2 + Demethylcitalopram -> H2O2 + Methanamine + Citalopram aldehyde in the cytosol. Demethylcitalopram:oxygen oxidoreductase(deaminating)(flavin-containing) (EC 1.4.3.4, 1.4.3.9), encoded by gnl_DSMZ_unitig_0_quiver_consensus_1225161_1226444.